One subsystem of GCA_003086375-draft (mjrimon/Sulfolobus-panGEM), a genome-scale metabolic model of an organism or community that the file does not name: 4 reactions and 4 genes.

reaction | equation | compartment | EC | gene rule | PMID
L-Arginine:tRNA(Arg) ligase (AMP-forming) | ATP + L-Arginine + tRNA(Arg) <-> H+ + AMP + PPi + L-Arginyl-tRNA | cytosol | 6.1.1.19 | PVU71087.1 | -
L-Proline:tRNA(Pro) ligase (AMP-forming) | ATP + L-Proline + tRNA(Pro) <-> 2 H+ + AMP + PPi + L-Prolyl-tRNA(Pro) | cytosol | 6.1.1.15 | PVU69667.1 | -
L-Threonine:tRNA(Thr) ligase (AMP-forming) | ATP + L-Threonine + tRNA(Thr) <-> 2 H+ + AMP + PPi + L-Threonyl-tRNA(Thr) | cytosol | 6.1.1.3 | PVU70801.1 | -
L-Tryptophan -tRNA(Trp) ligase (AMP-forming) | ATP + L-Tryptophan + tRNA(Trp) -> H+ + AMP + PPi + L-Tryptophanyl-tRNA(Trp) | cytosol | 6.1.1.2 | PVU69634.1 | -

Genes: PVU71087.1, PVU69667.1, PVU70801.1, PVU69634.1

Subsystem: tRNA charging